Cardiolipin Biosynthesis CL(13:0/16:0/i-20:0/a-21:0) (SMP0195209)

Organism: Homo sapiens
Category: Metabolite Pathway / Metabolic

Summary
Cardiolipin (CL) is an important component of the inner mitochondrial membrane where it constitutes about 20% of the total lipid composition. It is essential for the optimal function of numerous enzymes that are involved in mitochondrial energy metabolism (Wikipedia). Cardiolipin biosynthesis occurs mainly in the mitochondria, but there also exists an alternative synthesis route for CDP-diacylglycerol that takes place in the endoplasmic reticulum. This second route may supplement this pathway. All membrane-localized enzymes are coloured dark green in the image. First, dihydroxyacetone phosphate (or glycerone phosphate) from glycolysis is used by the cytosolic enzyme glycerol-3-phosphate dehydrogenase [NAD(+)] to synthesize sn-glycerol 3-phosphate. Second, the mitochondrial outer membrane enzyme glycerol-3-phosphate acyltransferase esterifies an acyl-group to the sn-1 position of sn-glycerol 3-phosphate to form 1-acyl-sn-glycerol 3-phosphate (lysophosphatidic acid or LPA). Third, the enzyme 1-acyl-sn-glycerol-3-phosphate acyltransferase converts LPA into phosphatidic acid (PA or 1,2-diacyl-sn-glycerol 3-phosphate) by esterifying an acyl-group to the sn-2 position of the glycerol backbone. PA is then transferred to the inner mitochondrial membrane to continue cardiolipin synthesis. Fourth, magnesium-dependent phosphatidate cytidylyltransferase catalyzes the conversion of PA into CDP-diacylglycerol. Fifth, CDP-diacylglycerol--glycerol-3-phosphate 3-phosphatidyltransferase synthesizes phosphatidylglycerophosphate (PGP). Sixth, phosphatidylglycerophosphatase and protein-tyrosine phosphatase dephosphorylates PGP to form phosphatidylglycerol (PG). Last, cardiolipin synthase catalyzes the synthesis of cardiolipin by transferring a phosphatidyl group from a second CDP-diacylglycerol to PG. It requires a divalent metal cation cofactor.

Reactions among these elements
1. Dihydroxyacetone phosphate + NADH => Glycerol 3-phosphate + NAD; enzyme: Glycerol-3-phosphate dehydrogenase [NAD(+)], cytoplasmic (GPD1)

Proteins
Glycerol-3-phosphate dehydrogenase [NAD(+)], cytoplasmic (GPD1, P21695); 1-Acyl-sn-glycerol-3-phosphate acyltransferase epsilon (AGPAT5, Q9NUQ2); Phosphatidate cytidylyltransferase 2 (CDS2, O95674); CDP-diacylglycerol--glycerol-3-phosphate 3-phosphatidyltransferase, mitochondrial (PGS1, Q32NB8); Phosphatidylglycerophosphatase and protein-tyrosine phosphatase 1 (PTPMT1, Q8WUK0); Cardiolipin synthase (CRLS1, Q9UJA2); Glycerol-3-phosphate acyltransferase

Genes in the diagram
GPAM

Metabolites
CDP-DG(i-20:0/a-21:0); Coenzyme A; Cytidine monophosphate; Cytidine triphosphate; Dihydroxyacetone phosphate; Glycerol 3-phosphate; Hydrogen Ion; NAD; NADH; PG(16:0/16:0); Phosphate; Pyrophosphate; Tridecanoyl-CoA; Water

References
PMID 16678169, PMID 21173190, PMID 22409430, PMID 18238778, PMID 16460752, PMID 24549054, PMID 7772607, PMID 14702039, PMID 17974005